iMK_draft06 (jdtibochab/sensitivityAnalysis): Amino acid metabolism: Lysine biosynthesis
Organism: an organism or community that the file does not name
5 reactions and 5 genes.
The model file names no subsystems; reactions are grouped by the subsystem or pathway that their identifiers have in BiGG, VMH, KEGG or MetaCyc, so a group may be only a fragment of its pathway.

1. L-aspartate-4-semialdehyde hydro-lyase (adding pyruvate and cyclizing) (DHPS_h)
   L-Aspartate 4-semialdehyde + Pyruvate -> 2,3-Dihydrodipicolinate + H+ + 2 H2O  (chloroplast)
   Genes: CylT008610-RA
   Note: Reaction included by getModelFromHomology

2. Dihydrodipicolinate reductase (DHPR_h), EC 1.5.1.34
   2,3-Dihydrodipicolinate + H+ + Nicotinamide adenine dinucleotide phosphate - reduced -> 2,3,4,5-Tetrahydrodipicolinate + Nicotinamide adenine dinucleotide phosphate  (chloroplast)
   Genes: CylT001263-RA
   Note: Reaction included by getModelFromHomology

3. LL-diaminopimelate aminotransferase (DAPAT_h)
   2,3,4,5-Tetrahydrodipicolinate + H+ + H2O + L-Glutamate <-> 2-Oxoglutarate + LL-2,6-Diaminoheptanedioate  (chloroplast)
   Genes: CylT003443-RA
   Note: Reaction included by getModelFromHomology

4. Diaminopimelate epimerase (DAPEP_h)
   LL-2,6-Diaminoheptanedioate <-> Meso-2,6-Diaminoheptanedioate  (chloroplast)
   Genes: CylT001451-RA
   Note: Reaction included by getModelFromHomology

5. Diaminopimelate decarboxylase (DAPDC_h), EC 4.1.1.20
   H+ + Meso-2,6-Diaminoheptanedioate -> CO2 + L-Lysine  (chloroplast)
   Genes: CylT002857-RA
   Note: Reaction included by getModelFromHomology